BC04_20 (blhansen/GEM_method_review): Fatty acid oxidation
Organism: an organism or community that the file does not name
45 reactions and 26 genes.
The model file names no subsystems; reactions are grouped by the subsystem or pathway that their identifiers have in BiGG, VMH, KEGG or MetaCyc, so a group may be only a fragment of its pathway.

1. Beta oxidation of fatty acid (FAOXC2251836m)
   2 coenzyme A(4-) + docosa-4,7,10,13,16-pentaenoyl coenzyme A + 2 H2O + 2 NAD(1-) → 2 acetyl-CoA(4-) + 2 H+ + gamma-linolenoyl-CoA(4-) + 2 NADH(2-)  (mitochondrion)
   Genes: HGNC:89 or HGNC:90

2. Beta oxidation of fatty acid (FAOXC183806m)
   5 coenzyme A(4-) + 5 H2O + gamma-linolenoyl-CoA(4-) + 5 NAD(1-) + 2 dioxygen → 5 acetyl-CoA(4-) + 2 hydrogen peroxide + 5 H+ + 5 NADH(2-) + octanoyl-CoA(4-)  (mitochondrion)
   Genes: HGNC:89 or HGNC:90

3. Beta oxidation of med/long chain fatty acid (FAOXC8060m)
   coenzyme A(4-) + FAD + H2O + NAD(1-) + octanoyl-CoA(4-) → acetyl-CoA(4-) + FADH2(2-) + H+ + hexanoyl-CoA(4-) + NADH(2-)  (mitochondrion)
   Genes: (HGNC:4801 and HGNC:4803 and HGNC:88) or (HGNC:4801 and HGNC:4803 and HGNC:89)

4. RE1518 (RE1518M)
   cis,cis-myristo-5,8-dienoyl-CoA + FAD ⇌ trans-2-cis,cis-5,8-tetradecatrienoyl-CoA + FADH2(2-)  (mitochondrion)
   Genes: HGNC:88

5. hexanoyl(n-C6:0)-CoA transport (HEXCOAACBP)
   hexanoyl-CoA(4-) [mitochondrion] → hexanoyl-CoA(4-) [cytoplasm]
   Genes: HGNC:2690

6. production of hexanoylcarnitine (C60CPT1)
   (R)-carnitine + hexanoyl-CoA(4-) ⇌ O-hexanoylcarnitine + coenzyme A(4-)  (cytoplasm)
   Genes: HGNC:18540 or HGNC:2328 or HGNC:2329

7. transport of hexanoyl carnitine into the extra cellular fluid (C6CRNe)
   O-hexanoylcarnitine [cytoplasm] → O-hexanoylcarnitine [extracellular space]

8. production of 3-OHdecanoylcarnitinec (C10OHc)
   (S)-3-hydroxydecanoyl-CoA(4-) + (R)-carnitine ⇌ 3-hydroxydecanoylcarnitine + coenzyme A(4-)  (cytoplasm)
   Genes: HGNC:18540 or HGNC:2328 or HGNC:2329

9. transport of 3-hydroxydecanoyl carnitine into extra cellular space (DECCRNe)
   3-hydroxydecanoylcarnitine [cytoplasm] → 3-hydroxydecanoylcarnitine [extracellular space]

10. production of isovalerylcarnitine (C50CPT1)
   (R)-carnitine + isovaleryl-CoA(4-) ⇌ coenzyme A(4-) + isovaleryl carnitine  (cytoplasm)
   Genes: HGNC:18540 or HGNC:2328 or HGNC:2329

11. production of octanoylcarnitine (C80CPT1)
   (R)-carnitine + octanoyl-CoA(4-) ⇌ O-octanoyl-L-carnitine + coenzyme A(4-)  (cytoplasm)
   Genes: HGNC:18540 or HGNC:2328 or HGNC:2329

12. transport of octanoyl carnitine into the extra cellular space (C8CRNe)
   O-octanoyl-L-carnitine [cytoplasm] → O-octanoyl-L-carnitine [extracellular space]

13. production of glutaryl carnitine (FAOXC5C5DCc)
   (R)-carnitine + glutaryl-CoA(5-) + H+ ⇌ glutaryl carnitine + coenzyme A(4-)  (cytoplasm)
   Genes: HGNC:18540 or HGNC:2328 or HGNC:2329

14. transport of glutaryl carnitine into the extra cellular fluid (C5DCe)
   glutaryl carnitine [cytoplasm] → glutaryl carnitine [extracellular space]

15. transport of isovaleryl carnitine into the extra cellular space (IVCRNe)
   isovaleryl carnitine [cytoplasm] → isovaleryl carnitine [extracellular space]

16. (5-Glutamyl)-peptide:amino-acid 5-glutamyltransferase Arachidonic acid metabolism EC:2.3.2.2 (r0641), EC 3.4.19.14
   H2O + leukotriene C4(2-) ⇌ L-glutamate(1-) + leukotriene D4  (cytoplasm)
   Genes: HGNC:4250 or HGNC:4251 or HGNC:4260 or HGNC:26891 or HGNC:4259 or HGNC:16437 or HGNC:18596 or HGNC:33426

17. RE2998 (RE2998M)
   cis,cis-myristo-5,8-dienoyl-CoA + dioxygen → trans-2-cis,cis-5,8-tetradecatrienoyl-CoA + hydrogen peroxide  (mitochondrion)
   Genes: HGNC:119

18. RE3076 (RE3076X)
   H2O + NAD(1-) + Pristanal c ⇌ 2 H+ + NADH(2-) + pristanic acid  (peroxisome)

19. fatty acid activation(C16DC)er (FAOXC16DCr)
   ATP(4-) + coenzyme A(4-) + hexadecanedioic acid → AMP(2-) + 2 H+ + hexadecanedioylcoa + diphosphate(3-)  (endoplasmic reticulum)
   Genes: HGNC:16526

20. transport of hexadecanedioyl coa (HEXDICOAACBP)
   hexadecanedioylcoa [endoplasmic reticulum] ⇌ hexadecanedioylcoa [cytoplasm]
   Genes: HGNC:2690

21. transport of hexadecanedioyl coa (HEXDICOAACBPx)
   hexadecanedioylcoa [endoplasmic reticulum] → hexadecanedioylcoa [peroxisome]
   Genes: HGNC:2690

22. fatty acid beta oxidation(C16DC-->C14DC)x (FAOXC16DCC14DCx)
   coenzyme A(4-) + H2O + hexadecanedioylcoa + NAD(1-) + dioxygen → acetyl-CoA(4-) + tetradecanedioylcoa + hydrogen peroxide + H+ + NADH(2-)  (peroxisome)
   Genes: HGNC:119 and HGNC:3247 and HGNC:5213 and HGNC:82

23. fatty acid beta oxidation(C14DC-->C12DC)x (FAOXC14DCC12DCx)
   tetradecanedioylcoa + coenzyme A(4-) + H2O + NAD(1-) + dioxygen → acetyl-CoA(4-) + dodecanedioylcoa + hydrogen peroxide + H+ + NADH(2-)  (peroxisome)
   Genes: HGNC:119 and HGNC:3247 and HGNC:5213 and HGNC:82

24. fatty acid beta oxidation(C12DC-->C10DC)x (FAOXC12DCC10DCx)
   dodecanedioylcoa + coenzyme A(4-) + H2O + NAD(1-) + dioxygen → acetyl-CoA(4-) + hydrogen peroxide + H+ + NADH(2-) + sebacoylcoa  (peroxisome)
   Genes: HGNC:119 and HGNC:3247 and HGNC:5213 and HGNC:82

25. fatty acid beta oxidation(C10DC-->C8DC) (FAOXC10DCC8DCx)
   coenzyme A(4-) + H2O + NAD(1-) + dioxygen + sebacoylcoa → acetyl-CoA(4-) + hydrogen peroxide + H+ + NADH(2-) + suberylcoa  (peroxisome)
   Genes: HGNC:119 and HGNC:3247 and HGNC:5213 and HGNC:82

26. fatty acid beta oxidation(C8DC-->C6DC)x (FAOXC8DCC6DCx)
   coenzyme A(4-) + H2O + NAD(1-) + dioxygen + suberylcoa → acetyl-CoA(4-) + adipoyl-CoA + hydrogen peroxide + H+ + NADH(2-)  (peroxisome)
   Genes: HGNC:119 and HGNC:3247 and HGNC:5213 and HGNC:82

27. fatty acid beta oxidation(C6DC-->C4DC)x (FAOXC6DCC4DCx)
   adipoyl-CoA + coenzyme A(4-) + H2O + NAD(1-) + dioxygen → acetyl-CoA(4-) + hydrogen peroxide + H+ + NADH(2-) + succinyl-CoA(5-)  (peroxisome)
   Genes: HGNC:119 and HGNC:3247 and HGNC:5213 and HGNC:82

28. thioesterification of succinyl coa for release into cytosol (SUCCOAPET), EC 3.1.2.3
   H2O + succinyl-CoA(5-) → coenzyme A(4-) + H+ + succinate(2-)  (peroxisome)
   Genes: HGNC:15919 or HGNC:19748

29. fatty acid omega oxidation(w-OHC16-->C16DC)c (FAOXOHC16C16DCc)
   H2O + 2 NAD(1-) + 16-hydroxypalmitate → H+ + hexadecanedioic acid + 2 NADH(2-)  (cytoplasm)
   Genes: HGNC:253 and HGNC:403

30. transport of 2-methylcrotonoyl-CoA into cytosol (2MB2COAc)
   2-methylcrotonoyl-CoA(4-) [mitochondrion] ⇌ 2-methylcrotonoyl-CoA(4-) [cytoplasm]
   Genes: HGNC:2690

31. transport of (R)-3-hydroxybutanoyl-CoA into cytosol (3HBCOARc)
   (R)-3-hydroxybutanoyl-CoA(4-) [mitochondrion] ⇌ (R)-3-hydroxybutanoyl-CoA(4-) [cytoplasm]
   Genes: HGNC:2690

32. transport of 3-hydroxytetradecenoyl coa from mitochondria into cytosol (C141ACBP)
   3-hydroxy tetradecenoyl-7-coa [mitochondrion] ⇌ 3-hydroxy tetradecenoyl-7-coa [cytoplasm]
   Genes: HGNC:2690

33. transport of 3-hydroxytetradeca dienoyl coa from mitochondria into cytosol (C142ACBP)
   3-hydroxy trans5,8tetradecadienoyl coa [mitochondrion] ⇌ 3-hydroxy trans5,8tetradecadienoyl coa [cytoplasm]
   Genes: HGNC:2690

34. transport of 3-hydroxy trans7,10-hexadecadienoylcoa from mitochondria into cytosol (C162ACBP)
   3-hydroxy trans7,10-hexadecadienoylcoa [mitochondrion] ⇌ 3-hydroxy trans7,10-hexadecadienoylcoa [cytoplasm]
   Genes: HGNC:2690

35. transport of glutaryl-CoA(5-) from mitochondria into cytosol (GLUTCOAACBP)
   glutaryl-CoA(5-) [mitochondrion] ⇌ glutaryl-CoA(5-) [cytoplasm]
   Genes: HGNC:2690

36. transport of (S)-3-Hydroxydecanoyl-CoA from mitochondria into the cytosol (HDCACBP)
   (S)-3-hydroxydecanoyl-CoA(4-) [mitochondrion] ⇌ (S)-3-hydroxydecanoyl-CoA(4-) [cytoplasm]
   Genes: HGNC:2690

37. transport of (S)-3-Hydroxydodecanoyl-CoA from mitochondria into the cytosol (HDDACBP)
   (S)-3-hydroxylauroyl-CoA(4-) [mitochondrion] ⇌ (S)-3-hydroxylauroyl-CoA(4-) [cytoplasm]
   Genes: HGNC:2690

38. transport of 3-hydroxyhexadecanoylcoa from mitochondria into the cytosol (HDECAACBP)
   (S)-3-hydroxypalmitoyl-CoA(4-) [mitochondrion] ⇌ (S)-3-hydroxypalmitoyl-CoA(4-) [cytoplasm]
   Genes: HGNC:2690

39. transport of 3-hydroxyhexadecenoylcoa from mitochondria into the cytosol (HDECEACBP)
   3-hydroxyhexadecenoylcoa [mitochondrion] ⇌ 3-hydroxyhexadecenoylcoa [cytoplasm]
   Genes: HGNC:2690

40. transport of 3-hydroxyisovalerylcoa from mitochondria into the cytosol (HIVCACBP)
   3-hydroxyisovaleryl-CoA [mitochondrion] ⇌ 3-hydroxyisovaleryl-CoA [cytoplasm]
   Genes: HGNC:2690

41. transport of (S)-3-Hydroxyoctadecanoyl-CoA from mitochondria into the cytosol (HOCDACBP)
   (S)-3-Hydroxyoctadecanoyl-CoA [mitochondrion] ⇌ (S)-3-Hydroxyoctadecanoyl-CoA [cytoplasm]
   Genes: HGNC:2690

42. transport of 3-hydroxyoctadecenoylcoa from mitochondria into the cytosol (HOCTDACBP)
   3-hydroxyoctadecenoylcoa [mitochondrion] ⇌ 3-hydroxyoctadecenoylcoa [cytoplasm]
   Genes: HGNC:2690

43. transport of (S)-3-Hydroxytetradecanoyl-CoA from mitochondria into the cytosol (HTDCACBP)
   (S)-3-hydroxytetradecanoyl-CoA(4-) [mitochondrion] ⇌ (S)-3-hydroxytetradecanoyl-CoA(4-) [cytoplasm]
   Genes: HGNC:2690

44. transport of Isovaleryl-CoA from mitochondria into cytosol (IVCOAACBP)
   isovaleryl-CoA(4-) [mitochondrion] → isovaleryl-CoA(4-) [cytoplasm]
   Genes: HGNC:2690

45. transport of 3-hydroxyoctadecadienoyl coa from mitochondria into cytosol (OCTDEC2ACBP)
   3-hydroxyoctadecadienoylcoa [mitochondrion] ⇌ 3-hydroxyoctadecadienoylcoa [cytoplasm]
   Genes: HGNC:2690

Genes: HGNC:89, HGNC:90, HGNC:4250, HGNC:4251, HGNC:4260, HGNC:26891, HGNC:4259, HGNC:16437, HGNC:18596, HGNC:33426, HGNC:88, HGNC:119, HGNC:18540, HGNC:2328, HGNC:2329, HGNC:3247, HGNC:5213, HGNC:82, HGNC:16526, HGNC:253, HGNC:403, HGNC:15919, HGNC:19748, HGNC:2690, HGNC:4801, HGNC:4803